A KEGG organism pathway
Organism: Lactiplantibacillus plantarum 16 (Prokaryotes > Bacteria > Bacilli > Lactiplantibacillus)
Genes are placed on KEGG's reference pathway by orthology. The organism may not use every step.

Reactions:
* D-Fructose 6-phosphate <=> D-Mannose 6-phosphate. D-Mannose 6-phosphate <=> D-Fructose 6-phosphate (R00772, EC 5.3.1.8). Catalysed by mannose-6-phosphate isomerase: Lp16_1875.
* D-Fructose => D-Fructose 6-phosphate. ATP + D-Fructose <=> ADP + D-Fructose 6-phosphate (R00760, EC 2.7.1.4). Catalysed by fructokinase: Lp16_0167, Lp16_2543.
* D-Fructose 6-phosphate => D-Fructose 1,6-bisphosphate. ATP + D-Fructose 6-phosphate <=> ADP + D-Fructose 1,6-bisphosphate (R00756, EC 2.7.1.11). Catalysed by 6-phosphofructokinase 1: Lp16_1469.
* D-Fructose 1,6-bisphosphate <=> D-Glyceraldehyde 3-phosphate. D-Fructose 1,6-bisphosphate <=> Glycerone phosphate + D-Glyceraldehyde 3-phosphate (R01068, EC 4.1.2.13). Catalysed by fructose-bisphosphate aldolase, class II: Lp16_0293.
* D-Glyceraldehyde 3-phosphate <=> Glycerone phosphate (R01015, EC 5.3.1.1). Catalysed by triosephosphate isomerase (TIM): Lp16_0626.
* D-Fructose 1-phosphate <=> Glycerone phosphate + D-Glyceraldehyde (R02568, EC 4.1.2.13). Catalysed by fructose-bisphosphate aldolase, class II: Lp16_0293.
* D-Fructose 1-phosphate => D-Fructose 1,6-bisphosphate. ATP + D-Fructose 1-phosphate <=> ADP + D-Fructose 1,6-bisphosphate (R13203, EC 2.7.1.56). Catalysed by 1-phosphofructokinase: Lp16_1630.
* D-Fructose => D-Fructose 1-phosphate. Protein N(pi)-phospho-L-histidine + D-Fructose <=> Protein histidine + D-Fructose 1-phosphate (R03232, EC 2.7.1.202). Catalysed by fructose PTS system EIIA component: Lp16_2547; fructose PTS system EIIB component: Lp16_2546, Lp16_0509; fructose PTS system EIIBC or EIIC component: Lp16_2545, Lp16_1631.
* D-Mannose => D-Mannose 6-phosphate. Protein N(pi)-phospho-L-histidine + D-Mannose <=> Protein histidine + D-Mannose 6-phosphate (R02630, EC 2.7.1.191). Catalysed by mannose PTS system EIIA component: Lp16_0508; mannose PTS system EIIAB component: Lp16_0503; mannose PTS system EIIC component: Lp16_0504; mannose PTS system EIID component: Lp16_0505.
* D-Sorbitol <=> D-Fructose. D-Sorbitol + NAD+ <=> D-Fructose + NADH + H+ (R00875, EC 1.1.1.14). Catalysed by L-iditol 2-dehydrogenase: Lp16_2771.
* D-Sorbitol => Sorbitol 6-phosphate. Protein N(pi)-phospho-L-histidine + D-Sorbitol <=> Protein histidine + Sorbitol 6-phosphate (R05820, EC 2.7.1.198). Catalysed by glucitol/sorbitol PTS system EIIA component: Lp16_1734, Lp16_2806; glucitol/sorbitol PTS system EIIB component: Lp16_2807; glucitol/sorbitol PTS system EIIC component: Lp16_2808.
* Sorbitol 6-phosphate <=> D-Fructose 6-phosphate. Sorbitol 6-phosphate + NAD+ <=> D-Fructose 6-phosphate + NADH + H+ (R07133, EC 1.1.1.140). Catalysed by sorbitol-6-phosphate 2-dehydrogenase: Lp16_2811.
* D-Mannitol 1-phosphate <=> D-Fructose 6-phosphate. D-Mannitol 1-phosphate + NAD+ <=> D-Fructose 6-phosphate + NADH + H+ (R00758, EC 1.1.1.17). Catalysed by mannitol-1-phosphate 5-dehydrogenase: Lp16_0215.
* Mannitol => D-Mannitol 1-phosphate. Protein N(pi)-phospho-L-histidine + Mannitol <=> Protein histidine + D-Mannitol 1-phosphate (R02704, EC 2.7.1.197). Catalysed by mannitol PTS system EIIA component: Lp16_0214; mannitol PTS system EIICBA or EIICB component: Lp16_0212.

Compounds on the reference map, across all species:
D-Fructose 6-phosphate; D-Fructose; GDP-mannose; Glycerone phosphate; D-Glyceraldehyde 3-phosphate; D-Mannose; (S)-Lactate; L-Sorbose; alpha-D-Glucose; D-Mannose 6-phosphate; GDP-L-fucose; D-Fructose 1,6-bisphosphate; Mannitol; (S)-Lactaldehyde; Mannan; L-Rhamnose; D-Glyceraldehyde; D-Mannose 1-phosphate; D-Mannitol 1-phosphate; beta-D-Fructose 2,6-bisphosphate; D-Sorbitol; L-Rhamnulose; GDP-D-mannuronate; L-Fucose; D-Fructose 1-phosphate; Sorbitol 6-phosphate; L-Fuculose 1-phosphate; L-Rhamnulose 1-phosphate; GDP-4-dehydro-6-deoxy-D-mannose; Fructan; D-Allose; L-Fuconate; L-Fuculose; (Alginate)n; L-Rhamnonate; L-Rhamnofuranose; 1,4-beta-D-Mannan; Sorbose 1-phosphate; D-Allose 6-phosphate; GDP-6-deoxy-D-talose; L-Fucose 1-phosphate; L-Rhamnono-1,4-lactone; GDP-6-deoxy-D-mannose; beta-D-Fructose 2-phosphate; 2-Dehydro-3-deoxy-L-fuconate; 2-Dehydro-3-deoxy-L-rhamnonate; (beta-D-Mannuronate)n; Oligouronide with 4-deoxy-alpha-L-erythro-hex-4-enopyranuronosyl group; ADP-mannose; 2-(alpha-D-Mannosyl)-3-phosphoglycerate; 2-O-(alpha-D-Mannosyl)-D-glycerate; L-Fucono-1,5-lactone; D-Allulose 6-phosphate; 2,4-Diketo-3-deoxy-L-fuconate; beta-L-Fucopyranose

Name of this pathway: Fructose and mannose metabolism - Lactiplantibacillus plantarum 16
KEGG pathway lpz00051
Class: Metabolism > Carbohydrate metabolism

Related pathways:
* Glycolysis / Gluconeogenesis; Galactose metabolism; Ascorbate and aldarate metabolism; Amino sugar and nucleotide sugar metabolism; Pyruvate metabolism
